Pathway: Folate biosynthesis - Klebsiella pneumoniae blaNDM-1
KEGG pathway kpb00790
Organism: Klebsiella pneumoniae blaNDM-1 (Prokaryotes > Bacteria > Enterobacteria > Klebsiella)
Genes are placed on KEGG's reference pathway by orthology. The organism may not use every step.
Class: Metabolism > Metabolism of cofactors and vitamins

Tetrahydrofolate biosynthesis, GTP => THF (module M00126, complete in this genome)
1) GTP => Formamidopyrimidine nucleoside triphosphate. GTP + H2O <=> Formamidopyrimidine nucleoside triphosphate (R00428, EC 3.5.4.16). Catalysed by GTP cyclohydrolase IA: folE (FH42_09070).
2) Formamidopyrimidine nucleoside triphosphate => 2,5-Diaminopyrimidine nucleoside triphosphate. Formamidopyrimidine nucleoside triphosphate + H2O <=> 2,5-Diaminopyrimidine nucleoside triphosphate + Formate (R05046, EC 3.5.4.16). Catalysed by GTP cyclohydrolase IA: folE.
3) 2,5-Diaminopyrimidine nucleoside triphosphate <=> 2,5-Diamino-6-(5'-triphosphoryl-3',4'-trihydroxy-2'-oxopentyl)-amino-4-oxopyrimidine (R05048, EC 3.5.4.16). Catalysed by GTP cyclohydrolase IA: folE.
4) 2,5-Diamino-6-(5'-triphosphoryl-3',4'-trihydroxy-2'-oxopentyl)-amino-4-oxopyrimidine => 7,8-Dihydroneopterin 3'-triphosphate. 7,8-Dihydroneopterin 3'-triphosphate + H2O <=> 2,5-Diamino-6-(5'-triphosphoryl-3',4'-trihydroxy-2'-oxopentyl)-amino-4-oxopyrimidine (R04639, EC 3.5.4.16). Catalysed by GTP cyclohydrolase IA: folE.
5) 7,8-Dihydroneopterin 3'-triphosphate => Dihydroneopterin phosphate. 7,8-Dihydroneopterin 3'-triphosphate + H2O <=> Dihydroneopterin phosphate + Diphosphate (R04638, EC 3.6.1.67). Catalysed by dihydroneopterin triphosphate diphosphatase: nudB (FH42_07985).
6) Dihydroneopterin phosphate => 7,8-Dihydroneopterin. Reaction R04621. No gene is listed for this step.
  Alternative to steps 5-6: 7,8-Dihydroneopterin 3'-triphosphate => 7,8-Dihydroneopterin. 7,8-Dihydroneopterin 3'-triphosphate + 3 H2O <=> 7,8-Dihydroneopterin + 3 Orthophosphate (R04620, EC 3.1.3.1). Catalysed by alkaline phosphatase: FH42_22555.
7) 7,8-Dihydroneopterin => 6-(Hydroxymethyl)-7,8-dihydropterin. 7,8-Dihydroneopterin <=> Glycolaldehyde + 6-(Hydroxymethyl)-7,8-dihydropterin (R03504, EC 4.1.2.25). Catalysed by 7,8-dihydroneopterin aldolase/epimerase/oxygenase: folB (FH42_13580).
8) 6-(Hydroxymethyl)-7,8-dihydropterin => 6-Hydroxymethyl-7,8-dihydropterin diphosphate. ATP + 6-(Hydroxymethyl)-7,8-dihydropterin <=> AMP + 6-Hydroxymethyl-7,8-dihydropterin diphosphate (R03503, EC 2.7.6.3). Catalysed by 2-amino-4-hydroxy-6-hydroxymethyldihydropteridine diphosphokinase: FH42_21545.
9) From the product of step 7: 6-(Hydroxymethyl)-7,8-dihydropterin => Dihydropteroate. 6-(Hydroxymethyl)-7,8-dihydropterin + 4-Aminobenzoate <=> Dihydropteroate + H2O (R03066, EC 2.5.1.15). Catalysed by dihydropteroate synthase: folP (FH42_14305); dihydropteroate synthase type 2: FH42_26495; dihydropteroate synthase type 1: FH42_26780, FH42_26810.
10) From the product of step 8: 6-Hydroxymethyl-7,8-dihydropterin diphosphate => Dihydropteroate. 6-Hydroxymethyl-7,8-dihydropterin diphosphate + 4-Aminobenzoate <=> Diphosphate + Dihydropteroate (R03067, EC 2.5.1.15). Catalysed by dihydropteroate synthase: folP; dihydropteroate synthase type 2: FH42_26495; dihydropteroate synthase type 1: FH42_26780, FH42_26810.
11) Dihydropteroate => Dihydrofolate. ATP + Dihydropteroate + L-Glutamate <=> ADP + Orthophosphate + Dihydrofolate (R02237, EC 6.3.2.12, 6.3.2.17). Catalysed by dihydrofolate synthase / folylpolyglutamate synthase: FH42_09640.
12) Dihydrofolate <=> Tetrahydrofolate. Tetrahydrofolate + NAD+ <=> Dihydrofolate + NADH + H+ (R00936, EC 1.5.1.3). Catalysed by dihydrofolate reductase: folA (FH42_21040); dihydromonapterin reductase / dihydrofolate reductase: FH42_03520; dihydrofolate reductase (trimethoprim resistance protein): FH42_26825. Alternatively: Tetrahydrofolate + NADP+ <=> Dihydrofolate + NADPH + H+ (R00939, EC 1.5.1.3). Catalysed by dihydrofolate reductase: folA; dihydromonapterin reductase / dihydrofolate reductase: FH42_03520; dihydrofolate reductase (trimethoprim resistance protein): FH42_26825.

PreQ1 biosynthesis, GTP => 7-Aminomethyl-7-deazaguanine (module M00988, complete in this genome)
1) GTP => Formamidopyrimidine nucleoside triphosphate. Reaction R00428 (folE), as in step 1 of module M00126.
2) Formamidopyrimidine nucleoside triphosphate => 2,5-Diaminopyrimidine nucleoside triphosphate. Reaction R05046 (folE), as in step 2 of module M00126.
3) 2,5-Diaminopyrimidine nucleoside triphosphate => 2,5-Diamino-6-(5'-triphosphoryl-3',4'-trihydroxy-2'-oxopentyl)-amino-4-oxopyrimidine. Reaction R05048 (folE), as in step 3 of module M00126.
4) 2,5-Diamino-6-(5'-triphosphoryl-3',4'-trihydroxy-2'-oxopentyl)-amino-4-oxopyrimidine => 7,8-Dihydroneopterin 3'-triphosphate. Reaction R04639 (folE), as in step 4 of module M00126.
5) 7,8-Dihydroneopterin 3'-triphosphate => 6-Carboxy-5,6,7,8-tetrahydropterin. 7,8-Dihydroneopterin 3'-triphosphate + H2O <=> 6-Carboxy-5,6,7,8-tetrahydropterin + Acetaldehyde + Triphosphate (R09959, EC 4.1.2.50). Catalysed by 6-pyruvoyltetrahydropterin/6-carboxytetrahydropterin synthase: FH42_11620.
6) 6-Carboxy-5,6,7,8-tetrahydropterin => 7-Carboxy-7-carbaguanine. 6-Carboxy-5,6,7,8-tetrahydropterin <=> 7-Carboxy-7-carbaguanine + Ammonia (R10002, EC 4.3.99.3). Catalysed by 7-carboxy-7-deazaguanine synthase: FH42_11625.
7) 7-Carboxy-7-carbaguanine => 7-Cyano-7-carbaguanine. 2 ATP + Ammonia + 7-Carboxy-7-carbaguanine <=> 2 AMP + 2 Diphosphate + 7-Cyano-7-carbaguanine (R09978, EC 6.3.4.20). Catalysed by 7-cyano-7-deazaguanine synthase: FH42_22965.
8) 7-Cyano-7-carbaguanine => 7-Aminomethyl-7-carbaguanine. 7-Aminomethyl-7-carbaguanine + 2 NADP+ <=> 7-Cyano-7-carbaguanine + 2 NADPH + 2 H+ (R07605, EC 1.7.1.13). Catalysed by 7-cyano-7-deazaguanine reductase: queF (FH42_11705).

Molybdenum cofactor biosynthesis, GTP => molybdenum cofactor (module M00880, complete in this genome)
1) GTP => (8S)-3',8-Cyclo-7,8-dihydroguanosine 5'-triphosphate. GTP + S-Adenosyl-L-methionine + Reduced acceptor <=> (8S)-3',8-Cyclo-7,8-dihydroguanosine 5'-triphosphate + 5'-Deoxyadenosine + L-Methionine + Acceptor (R09394, EC 4.1.99.22). Catalysed by GTP 3',8-cyclase: moaA (FH42_25080).
2) (8S)-3',8-Cyclo-7,8-dihydroguanosine 5'-triphosphate => Precursor Z. (8S)-3',8-Cyclo-7,8-dihydroguanosine 5'-triphosphate + H2O <=> Precursor Z + Diphosphate (R11372, EC 4.6.1.17). Catalysed by cyclic pyranopterin monophosphate synthase: moaC (FH42_25090).
3) Precursor Z => Molybdopterin. Precursor Z + 2 Thiocarboxy-[sulfur-carrier protein] <=> Molybdopterin + 2 Sulfur-carrier protein (R09395, EC 2.8.1.12). Catalysed by molybdopterin synthase catalytic subunit: moaE (FH42_25100).
4) Molybdopterin => Adenylated molybdopterin. ATP + Molybdopterin <=> Diphosphate + Adenylated molybdopterin (R09726, EC 2.7.7.75). Catalysed by molybdopterin adenylyltransferase: FH42_25085; molybdopterin adenylyltransferase: mogA (FH42_20855).
5) Adenylated molybdopterin => Molybdoenzyme molybdenum cofactor. Adenylated molybdopterin + Molybdate <=> Molybdoenzyme molybdenum cofactor + AMP + H2O (R09735, EC 2.10.1.1). Catalysed by molybdopterin molybdotransferase: FH42_25355.

Further reactions
  GTP => 2,5-Diamino-6-(5-phospho-D-ribosylamino)pyrimidin-4(3H)-one. GTP + 4 H2O <=> Formate + 2,5-Diamino-6-(5-phospho-D-ribosylamino)pyrimidin-4(3H)-one + 2 Orthophosphate (R00425, EC 3.5.4.25). Catalysed by GTP cyclohydrolase II: ribA (FH42_02260).
  7,8-Dihydroneopterin 3'-triphosphate => 6-Pyruvoyltetrahydropterin. 7,8-Dihydroneopterin 3'-triphosphate <=> 6-Pyruvoyltetrahydropterin + Triphosphate (R04286, EC 4.2.3.12). Catalysed by 6-pyruvoyltetrahydropterin/6-carboxytetrahydropterin synthase: FH42_11620.
  7,8-Dihydroneopterin 3'-triphosphate <=> 7,8-Dihydromonapterin 3'-triphosphate (R11082, EC 5.1.99.7). Catalysed by D-erythro-7,8-dihydroneopterin triphosphate epimerase: folX (FH42_09580).
  7,8-Dihydroneopterin => 7,8-Dihydroxanthopterin. 7,8-Dihydroneopterin + Oxygen <=> 7,8-Dihydroxanthopterin + Formate + Glycolaldehyde (R11037, EC 1.13.11.81). Catalysed by 7,8-dihydroneopterin aldolase/epimerase/oxygenase: folB.
  7,8-Dihydroneopterin <=> 7,8-Dihydromonapterin (R11073, EC 5.1.99.8). Catalysed by 7,8-dihydroneopterin aldolase/epimerase/oxygenase: folB.
  7,8-Dihydromonapterin => 5,6,7,8-Tetrahydromonapterin. 5,6,7,8-Tetrahydromonapterin + NADP+ <=> 7,8-Dihydromonapterin + NADPH + H+ (R11019, EC 1.5.1.50). Catalysed by dihydromonapterin reductase / dihydrofolate reductase: FH42_03520.
  Dihydrofolate <=> Folate. Dihydrofolate + NAD+ <=> Folate + NADH + H+ (R02235, EC 1.5.1.3). Catalysed by dihydrofolate reductase: folA; dihydrofolate reductase (trimethoprim resistance protein): FH42_26825.
  Folate => Tetrahydrofolate. Tetrahydrofolate + 2 NAD+ <=> Folate + 2 NADH + 2 H+ (R00937, EC 1.5.1.3). Catalysed by dihydrofolate reductase: folA; dihydrofolate reductase (trimethoprim resistance protein): FH42_26825.
  Tetrahydrofolate <=> THF-L-glutamate. ATP + Tetrahydrofolate + L-Glutamate <=> ADP + Orthophosphate + THF-L-glutamate (R00942, EC 6.3.2.17). Catalysed by dihydrofolate synthase / folylpolyglutamate synthase: FH42_09640.
  Folate => Tetrahydrofolate. Tetrahydrofolate + 2 NADP+ <=> Folate + 2 NADPH + 2 H+ (R00940, EC 1.5.1.3). Catalysed by dihydrofolate reductase: folA; dihydrofolate reductase (trimethoprim resistance protein): FH42_26825.
  Dihydrofolate <=> Folate. Dihydrofolate + NADP+ <=> Folate + NADPH + H+ (R02236, EC 1.5.1.3). Catalysed by dihydrofolate reductase: folA; dihydrofolate reductase (trimethoprim resistance protein): FH42_26825.
  7,8-Dihydrobiopterin => Tetrahydrobiopterin. Tetrahydrobiopterin + NADP+ <=> 7,8-Dihydrobiopterin + NADPH + H+ (R11765, EC 1.5.1.3). Catalysed by dihydrofolate reductase: folA.
  Molybdoenzyme molybdenum cofactor => Guanylyl molybdenum cofactor. Molybdoenzyme molybdenum cofactor + GTP <=> Guanylyl molybdenum cofactor + Diphosphate (R11581, EC 2.7.7.77). Catalysed by molybdenum cofactor guanylyltransferase: mobA (FH42_17180).
  Chorismate => 4-Amino-4-deoxychorismate. Chorismate + L-Glutamine <=> 4-Amino-4-deoxychorismate + L-Glutamate (R01716, EC 2.6.1.85). Catalysed by para-aminobenzoate synthetase component II: FH42_15060; para-aminobenzoate synthetase component I: pabB (FH42_07725).
  4-Amino-4-deoxychorismate => 4-Aminobenzoate. 4-Amino-4-deoxychorismate <=> 4-Aminobenzoate + Pyruvate (R05553, EC 4.1.3.38). Catalysed by 4-amino-4-deoxychorismate lyase: FH42_01320.
  THF-polyglutamate <=> THF-polyglutamate. ATP + THF-polyglutamate(n) + L-Glutamate <=> ADP + Orthophosphate + THF-polyglutamate(n+1) (R04241, EC 6.3.2.17). Catalysed by dihydrofolate synthase / folylpolyglutamate synthase: FH42_09640.

Compounds on the reference map, across all species
GTP; Tetrahydrofolate; 5-Phospho-alpha-D-ribose 1-diphosphate; 4-Hydroxybenzoate; Chorismate; Glycolaldehyde; Dihydrobiopterin; Tetrahydrobiopterin; Dihydrofolate; Folate; 4-Aminobenzoate; Sepiapterin; Dihydropteroate; 5,6,7,8-Tetrahydromethanopterin; 6-(Hydroxymethyl)-7,8-dihydropterin; 2,5-Diamino-6-(5-phospho-D-ribosylamino)pyrimidin-4(3H)-one; Pyrimidodiazepine; 7,8-Dihydrobiopterin; THF-polyglutamate; 6-Pyruvoyltetrahydropterin; 6-Lactoyl-5,6,7,8-tetrahydropterin; 6-Hydroxymethyl-7,8-dihydropterin diphosphate; 7,8-Dihydroneopterin; 7,8-Dihydroneopterin 3'-triphosphate; Formamidopyrimidine nucleoside triphosphate; 2,5-Diaminopyrimidine nucleoside triphosphate; Molybdopterin; Dihydroneopterin phosphate; Neopterin; 7,8-Dihydromethanopterin; 2,5-Diamino-6-(5'-triphosphoryl-3',4'-trihydroxy-2'-oxopentyl)-amino-4-oxopyrimidine; Biopterin; THF-L-glutamate; 4-Amino-4-deoxychorismate; 4a-Hydroxytetrahydrobiopterin; 7-Cyano-7-carbaguanine; 7-Aminomethyl-7-carbaguanine; Molybdoenzyme molybdenum cofactor; Precursor Z; Tetrahydrosarcinapterin; Adenylated molybdopterin; Guanylyl molybdenum cofactor; 6-Carboxy-5,6,7,8-tetrahydropterin; 7-Carboxy-7-carbaguanine; L-threo-Tetrahydrobiopterin; 4-(beta-D-Ribofuranosyl)aniline 5'-phosphate; N-[(7,8-Dihydropterin-6-yl)methyl]-4-(beta-D-ribofuranosyl)aniline 5'-phosphate; 7,8-Dihydroneopterin 2'-phosphate; 7,8-Dihydroneopterin 2',3'-cyclic phosphate; 5,6,7,8-Tetrahydromonapterin; 7,8-Dihydromonapterin; 7,8-Dihydroxanthopterin; 7,8-Dihydromonapterin 3'-triphosphate; 4-(beta-D-Ribofuranosyl)phenol 5'-phosphate; (8S)-3',8-Cyclo-7,8-dihydroguanosine 5'-triphosphate; Cytidylyl molybdenum cofactor; Thio-molybdenum cofactor; 6-(1'-Hydroxy-2'-oxopropyl)-tetrahydropterin

Modules complete in this genome
  Tetrahydrofolate biosynthesis, GTP => THF (M00126)
  Molybdenum cofactor biosynthesis, GTP => molybdenum cofactor (M00880)
  PreQ1 biosynthesis, GTP => 7-Aminomethyl-7-deazaguanine (M00988)

Related pathways
  Purine metabolism; Benzoate degradation; Phenylalanine, tyrosine and tryptophan biosynthesis; One carbon pool by folate; Methane metabolism
